One subsystem of AGORA 1.03 Escherichia hermannii NBRC 105704, a genome-scale metabolic model of Escherichia hermannii NBRC 105704: 9 reactions and 13 genes.

1. Alanyl Aminopeptidase (Cys-Gly), EC 3.4.11.1, 3.4.11.2, 3.4.11.23
   L-cysteinylglycine + H2O → L-cysteine + Glycine  (cytosol)
   Genes: (g.24323.CDS.2595 or g.24323.CDS.1685) or g.24323.CDS.3969 or g.24323.CDS.816 or g.24323.CDS.4099 or g.24323.CDS.449

2. Gamma-Glutamylcysteine Synthetase, EC 6.3.2.2
   ATP + L-cysteine + L-glutamate(1-) → ADP + gamma-L-Glutamyl-L-cysteine + H+ + phosphate  (cytosol)
   Genes: g.24323.CDS.3423

3. Glutathione Synthetase, EC 6.3.2.3
   ATP + gamma-L-Glutamyl-L-cysteine + Glycine → ADP + Reduced glutathione + H+ + phosphate  (cytosol)
   Genes: g.24323.CDS.1726

4. Glutathione Peroxidase
   2 Reduced glutathione + Hydrogen peroxide → Oxidized glutathione + 2 H2O  (cytosol)
   Genes: g.24323.CDS.172 or g.24323.CDS.172

5. glutathione disulfide reductase
   2 Reduced glutathione + NADP+ ⇌ Oxidized glutathione + H+ + NADPH  (cytosol)
   Genes: g.24323.CDS.2082 or g.24323.CDS.1979

6. 5-Oxoproline Amidohydrolase (ATP-Hydrolysing) (Ir)
   5-oxoprolinate + ATP + 2 H2O → ADP + L-glutamate(1-) + H+ + phosphate  (cytosol)
   Genes: g.24323.CDS.1961

7. (5-Glutamyl)-peptide:amino-acid 5-glutamyltransferase
   L-3-Cyanoalanine + L-glutamate(1-) + H+ ⇌ gamma-Glutamyl-beta-cyanoalanine + H2O  (cytosol)
   Genes: g.24323.CDS.2788

8. (5-Glutamyl)-peptide:amino-acid 5-glutamyltransferase
   L-3-Cyanoalanine + L-glutamate(1-) + 2 H+ → gamma-Glutamyl-3-aminopropiononitrile + CO2 + H2O  (cytosol)
   Genes: g.24323.CDS.2788

9. Gamma-glutamyltransferase
   L-cysteinylglycine + L-glutamate(1-) → Reduced glutathione + H2O  (cytosol)
   Genes: g.24323.CDS.2788

Genes: g.24323.CDS.2788, g.24323.CDS.2595, g.24323.CDS.1685, g.24323.CDS.3969, g.24323.CDS.816, g.24323.CDS.4099, g.24323.CDS.449, g.24323.CDS.3423, g.24323.CDS.172, g.24323.CDS.2082, g.24323.CDS.1979, g.24323.CDS.1726, g.24323.CDS.1961

Subsystem: Glutathione metabolism